Lactobacillus fermentum strain SHI-2 (Tjmoutinho/Lactobacillus): Glyoxylate and dicarboxylate metabolism
Organism: Limosilactobacillus fermentum
5 reactions and 4 genes.
The model file names no subsystems; reactions are grouped by the subsystem or pathway that their identifiers have in BiGG, VMH, KEGG or MetaCyc, so a group may be only a fragment of its pathway.

- NAD + Glycine + Tetrahydrofolate ⇌ NADH + CO2 + NH3 + 5-10-Methylenetetrahydrofolate in the cytosol. glycine synthase (EC 1.4.4.2, 1.8.1.4, 2.1.2.10), encoded by 1613_._156_._peg_._887.
- H+ + Hydroxypyruvate ⇌ CO2 + Glycolaldehyde in the cytosol. hydroxypyruvate carboxy-lyase (glycolaldehyde-forming) (EC 4.1.1.40), encoded by 1613_._156_._peg_._44.
- H2O + NAD + Glycolaldehyde → NADH + 2 H+ + Glycolate in the cytosol. glycolaldehyde:NAD+ oxidoreductase (EC 1.2.1.21), encoded by 1613_._156_._peg_._93.
- NADP + Glycolate ⇌ NADPH + Glyoxalate + H+ in the cytosol. Glycolate:NADP+ oxidoreductase (EC 1.1.1.26, 1.1.1.79), encoded by 1613_._156_._peg_._1150 and 1613_._156_._peg_._1150.
- NAD + Glycolate ⇌ NADH + Glyoxalate + H+ in the cytosol. Glycolate:NAD+ oxidoreductase (EC 1.1.1.26, 1.1.1.29, 1.1.99.14), encoded by (1613_._156_._peg_._1150 and 1613_._156_._peg_._1150) or 1613_._156_._peg_._1150.

Genes: 1613_._156_._peg_._1150, 1613_._156_._peg_._93, 1613_._156_._peg_._887, 1613_._156_._peg_._44